One subsystem of Aliivibrio_sp_A10_bc56_testmultiplegenomes (TheMEMOLab/SalmonMicrobialGenomeAtlas_SMGA), a genome-scale metabolic model of an organism or community that the file does not name: 19 reactions and 7 genes.
The model file names no subsystems; reactions are grouped by the subsystem or pathway that their identifiers have in BiGG, VMH, KEGG or MetaCyc, so a group may be only a fragment of its pathway.

1. butanoyl CoA acetyl CoA C butanoyltransferase, EC 2.3.1.16, 2.3.1.9
   Acetyl-CoA + Butanoyl-CoA ⇌ CoA + 3-Oxohexanoyl-CoA  (cytosol)
   Genes: Aliivibrio_sp._A10_bc56__testmultiplegenomes.RAST.CDS.1095 or Aliivibrio_sp._A10_bc56__testmultiplegenomes.RAST.CDS.303

2. S hydroxyhexanoyl CoA NAD plus oxidoreductase, EC 1.1.1.211, 1.1.1.35
   NAD+ + (S)-3-Hydroxyhexanoyl-CoA ⇌ H+ + NADH + 3-Oxohexanoyl-CoA  (cytosol)
   Genes: (Aliivibrio_sp._A10_bc56__testmultiplegenomes.RAST.CDS.302 or Aliivibrio_sp._A10_bc56__testmultiplegenomes.RAST.CDS.1096) or Aliivibrio_sp._A10_bc56__testmultiplegenomes.RAST.CDS.3809

3. Palmitoyl CoA hydrolase, EC 3.1.2.2, 3.1.2.22
   H2O + Palmitoyl-CoA (n-C16:0CoA) → H+ + CoA + Hexadecanoate (n-C16:0)  (cytosol)
   Genes: Aliivibrio_sp._A10_bc56__testmultiplegenomes.RAST.CDS.60

4. Octanoyl CoA acetyl CoA C acyltransferase, EC 2.3.1.16
   Acetyl-CoA + Octanoyl-CoA (n-C8:0CoA) ⇌ CoA + 3-Oxodecanoyl-CoA  (cytosol)
   Genes: (Aliivibrio_sp._A10_bc56__testmultiplegenomes.RAST.CDS.1095 or Aliivibrio_sp._A10_bc56__testmultiplegenomes.RAST.CDS.303) or (Aliivibrio_sp._A10_bc56__testmultiplegenomes.RAST.CDS.303 or Aliivibrio_sp._A10_bc56__testmultiplegenomes.RAST.CDS.1095)

5. S hydroxydecanoyl CoA NAD plus oxidoreductase, EC 1.1.1.211, 1.1.1.35
   NAD+ + (S)-3-Hydroxydecanoyl-CoA ⇌ H+ + NADH + 3-Oxodecanoyl-CoA  (cytosol)
   Genes: Aliivibrio_sp._A10_bc56__testmultiplegenomes.RAST.CDS.3809

6. myristoyl CoA acetylCoA C myristoyltransferase, EC 2.3.1.155, 2.3.1.16
   Acetyl-CoA + Tetradecanoyl-CoA (n-C14:0CoA) ⇌ CoA + 3-Oxohexadecanoyl-CoA  (cytosol)
   Genes: Aliivibrio_sp._A10_bc56__testmultiplegenomes.RAST.CDS.303 or Aliivibrio_sp._A10_bc56__testmultiplegenomes.RAST.CDS.1095

7. S 3 Hydroxyhexadecanoyl CoA NAD plus oxidoreductase, EC 1.1.1.211, 1.1.1.35
   NAD+ + (S)-3-Hydroxyhexadecanoyl-CoA ⇌ H+ + NADH + 3-Oxohexadecanoyl-CoA  (cytosol)
   Genes: Aliivibrio_sp._A10_bc56__testmultiplegenomes.RAST.CDS.3809

8. S 3 Hydroxydodecanoyl CoA hydro lyase, EC 4.2.1.17, 4.2.1.74
   (S)-3-Hydroxydodecanoyl-CoA ⇌ H2O + Trans-Dodec-2-enoyl-CoA  (cytosol)
   Genes: Aliivibrio_sp._A10_bc56__testmultiplegenomes.RAST.CDS.1096 or Aliivibrio_sp._A10_bc56__testmultiplegenomes.RAST.CDS.158 or Aliivibrio_sp._A10_bc56__testmultiplegenomes.RAST.CDS.302

9. S 3 Hydroxyhexadecanoyl CoA hydro lyase, EC 4.2.1.17, 4.2.1.74
   (S)-3-Hydroxyhexadecanoyl-CoA ⇌ H2O + Trans-Hexadec-2-enoyl-CoA  (cytosol)
   Genes: Aliivibrio_sp._A10_bc56__testmultiplegenomes.RAST.CDS.302 or Aliivibrio_sp._A10_bc56__testmultiplegenomes.RAST.CDS.158 or Aliivibrio_sp._A10_bc56__testmultiplegenomes.RAST.CDS.1096

10. S 3 Hydroxytetradecanoyl CoA hydro lyase, EC 4.2.1.17, 4.2.1.74
   (S)-3-Hydroxytetradecanoyl-CoA ⇌ H2O + Trans-Tetradec-2-enoyl-CoA  (cytosol)
   Genes: Aliivibrio_sp._A10_bc56__testmultiplegenomes.RAST.CDS.158 or Aliivibrio_sp._A10_bc56__testmultiplegenomes.RAST.CDS.302 or Aliivibrio_sp._A10_bc56__testmultiplegenomes.RAST.CDS.1096

11. S 3 hydroxydodecanoyl CoA NAD plus oxidoreductase, EC 1.1.1.211, 1.1.1.35
   NAD+ + (S)-3-Hydroxydodecanoyl-CoA ⇌ H+ + NADH + 3-Oxododecanoyl-CoA  (cytosol)
   Genes: Aliivibrio_sp._A10_bc56__testmultiplegenomes.RAST.CDS.3809

12. Decanoyl CoA acetyl CoA C acyltransferase, EC 2.3.1.16
   Acetyl-CoA + Decanoyl-CoA (n-C10:0CoA) ⇌ CoA + 3-Oxododecanoyl-CoA  (cytosol)
   Genes: (Aliivibrio_sp._A10_bc56__testmultiplegenomes.RAST.CDS.303 or Aliivibrio_sp._A10_bc56__testmultiplegenomes.RAST.CDS.1095) or (Aliivibrio_sp._A10_bc56__testmultiplegenomes.RAST.CDS.303 or Aliivibrio_sp._A10_bc56__testmultiplegenomes.RAST.CDS.1095)

13. S Hydroxydecanoyl CoA hydro lyase, EC 4.2.1.17, 4.2.1.74
   (S)-3-Hydroxydecanoyl-CoA ⇌ H2O + Trans-Dec-2-enoyl-CoA  (cytosol)
   Genes: Aliivibrio_sp._A10_bc56__testmultiplegenomes.RAST.CDS.1096 or Aliivibrio_sp._A10_bc56__testmultiplegenomes.RAST.CDS.158 or Aliivibrio_sp._A10_bc56__testmultiplegenomes.RAST.CDS.302

14. S hydroxyoctanoyl CoA NAD plus oxidoreductase, EC 1.1.1.211, 1.1.1.35
   NAD+ + (S)-3-Hydroxyoctanoyl-CoA ⇌ H+ + NADH + 3-Oxooctanoyl-CoA  (cytosol)
   Genes: Aliivibrio_sp._A10_bc56__testmultiplegenomes.RAST.CDS.3809

15. Hexanoyl CoA acetyl CoA C acyltransferase, EC 2.3.1.16
   Acetyl-CoA + Hexanoyl-CoA (n-C6:0CoA) ⇌ CoA + 3-Oxooctanoyl-CoA  (cytosol)
   Genes: Aliivibrio_sp._A10_bc56__testmultiplegenomes.RAST.CDS.303 or Aliivibrio_sp._A10_bc56__testmultiplegenomes.RAST.CDS.1095

16. S Hydroxyoctanoyl CoA hydro lyase, EC 4.2.1.17, 4.2.1.74
   (S)-3-Hydroxyoctanoyl-CoA ⇌ H2O + Trans-Oct-2-enoyl-CoA  (cytosol)
   Genes: Aliivibrio_sp._A10_bc56__testmultiplegenomes.RAST.CDS.158 or Aliivibrio_sp._A10_bc56__testmultiplegenomes.RAST.CDS.302 or Aliivibrio_sp._A10_bc56__testmultiplegenomes.RAST.CDS.1096

17. S Hydroxyhexanoyl CoA hydro lyase, EC 4.2.1.-, 4.2.1.17, 4.2.1.74
   (S)-3-Hydroxyhexanoyl-CoA ⇌ H2O + Trans-Hex-2-enoyl-CoA  (cytosol)
   Genes: Aliivibrio_sp._A10_bc56__testmultiplegenomes.RAST.CDS.1096 or Aliivibrio_sp._A10_bc56__testmultiplegenomes.RAST.CDS.302 or Aliivibrio_sp._A10_bc56__testmultiplegenomes.RAST.CDS.158

18. Lauroyl CoA acetyl CoA C acyltransferase, EC 2.3.1.16
   Acetyl-CoA + Dodecanoyl-CoA (n-C12:0CoA) ⇌ CoA + 3-Oxotetradecanoyl-CoA  (cytosol)
   Genes: (Aliivibrio_sp._A10_bc56__testmultiplegenomes.RAST.CDS.1095 or Aliivibrio_sp._A10_bc56__testmultiplegenomes.RAST.CDS.303) or (Aliivibrio_sp._A10_bc56__testmultiplegenomes.RAST.CDS.303 or Aliivibrio_sp._A10_bc56__testmultiplegenomes.RAST.CDS.1095)

19. S 3 Hydroxytetradecanoyl CoA NAD plus oxidoreductase, EC 1.1.1.211, 1.1.1.35
   NAD+ + (S)-3-Hydroxytetradecanoyl-CoA ⇌ H+ + NADH + 3-Oxotetradecanoyl-CoA  (cytosol)
   Genes: Aliivibrio_sp._A10_bc56__testmultiplegenomes.RAST.CDS.3809

Subsystem: Fatty acid elongation